akk_GCF_023516715.1 (Zhangjyfree/fast-mic-manuscript): sucrose biosynthesis III
Organism: an organism or community that the file does not name
4 reactions and 1 gene.

reaction | equation | compartment | EC | gene rule | PMID
D-glucose-6-phosphate aldose-ketose-isomerase | D-glucose-6-phosphate ⇌ D-fructose-6-phosphate | cytosol | 5.3.1.9 | NZ_JAMGSI010000001_1_848 | -
beta-D-Glucose 6-phosphate ketol-isomerase | beta-D-Glucose 6-phosphate ⇌ D-fructose-6-phosphate | cytosol | 5.3.1.9 | NZ_JAMGSI010000001_1_848 | -
alpha-D-Glucose 6-phosphate ketol-isomerase | D-glucose-6-phosphate ⇌ beta-D-Glucose 6-phosphate | cytosol | 5.3.1.9 | NZ_JAMGSI010000001_1_848 | -
alpha-D-Glucose 6-phosphate ketol-isomerase | 6-O-phosphonato-alpha-D-glucopyranose ⇌ 6-O-phosphonato-beta-D-fructofuranose | cytosol | 5.3.1.9 | NZ_JAMGSI010000001_1_848 | -